AGORA2 Cutibacterium acnes HL096PA2: Cell wall biosynthesis
Organism: Cutibacterium acnes HL096PA2
51 reactions and 26 genes.

- CMP + 2 H+ + Plasmenylethanolamine <-> 1-Alkenyl-2-acylglycerol + CDP-ethanolamine(1-) in the cytosol. R07384, encoded by WP_002520392.1 or HMPREF9338_RS08490.
- N-Acetyl-beta-D-mannosaminyl-1,4-N-acetyl-D- glucosaminyldiphosphoundecaprenol + 45 CDPglycerol <-> 45 CMP + 45 H+ + Prenol-45n teichoic acid in the cytosol. CDP-glycerol polyglycerophosphate glycerophosphotransferase, no gene assigned.
- 45 D-alanine + 45 ATP + Prenol-45n teichoic acid -> 45 AMP + 45 H2O + 45 Diphosphate + Prenol-45n teichoic acid-alanine substituted in the cytosol. D-alanine-polyphosphoribitol ligase, no gene assigned.
- Peptidoglycan polymer (n-1 subunits) + Prenol-45n teichoic acid-alanine substituted <-> glycerol teichoic acid (n=45), linked, D-ala substituted + Undecaprenyl phosphate in the cytosol. Teichoic acid D-alanine substituted export, no gene assigned.
- UDP-N-acetyl-alpha-D-glucosamine(2-) + Undecaprenyl phosphate -> UMP + Undecaprenyl diphospho N-acetyl-glucosamine in the cytosol. UDP-N-acetylglucosamine:undecaprenylphosphate N-acetylglucosamine -1-phosphate transferase (EC 2.7.8.33), encoded by HMPREF9338_RS10895.
- H2O + 30 UDP-N-acetyl-D-galactosamine(2-) + 30 UDPglucose <-> minor teichoic acid (acetylgalactosamine glucose phosphate, n=30) + 30 UDP + 30 UMP in the cytosol. Minor teichoic acid synthesis (n=30), no gene assigned.
- UDP-N-acetylmuramoyl-L-alanyl-gamma-D-glutamyl-L-lysyl-D-alanyl-D-alanine + Undecaprenyl phosphate -> Undecaprenyl-diphospho-N-acetylmuramoyl-L-alanyl-gamma-D-glutamyl-L-lysyl-D-alanyl-D-alanine + UMP in the cytosol. phospho-N-acetylmuramoyl-pentapeptide-transferase (gamma-glutamate) (EC 2.7.8.13), encoded by HMPREF9338_RS08490 or WP_002520392.1.
- Undecaprenyl-diphospho-N-acetylmuramoyl-L-alanyl-gamma-D-glutamyl-L-lysyl-D-alanyl-D-alanine + UDP-N-acetyl-alpha-D-glucosamine(2-) -> H+ + Undecaprenyl-diphospho-N-acetylmuramoyl-(N-acetylglucosamine)-L-alanyl-gamma-D-glutamyl-L-lysyl-D-alanyl-D-alanine + UDP in the cytosol. UDP-N-acetylglucosamine-N-acetylmuramyl-(pentapeptide)pyrophosphoryl-undecaprenol N-acetylglucosamine transferase (EC 2.4.1.227), encoded by (WP_002520393.1 or HMPREF9338_RS08505) or WP_002520505.1.
- ATP + Ammonium + Undecaprenyl-diphospho-N-acetylmuramoyl-(N-acetylglucosamine)-L-alanyl-gamma-D-glutamyl-L-lysyl-D-alanyl-D-alanine -> ADP + H+ + phosphate + Undecaprenyl-diphospho-N-acetylmuramoyl-(N-acetylglucosamine)-L-alanyl-D-isoglutaminyl-L-lysyl-D-alanyl-D-alanine in the cytosol. glutamine synthetase (uaaGgla) (EC 6.3.1.2), encoded by HMPREF9338_RS08065 or HMPREF9338_RS08030.
- Undecaprenyl phosphate + UDP-N-acetylmuramoyl-L-alanyl-D-glutamyl-meso-2,6-diaminopimeloyl-D-alanyl-D-alanine -> Undecaprenyl-diphospho-N-acetylmuramoyl-L-alanyl-D-glutamyl-meso-2,6-diaminopimeloyl-D-alanyl-D-alanine + UMP in the cytosol. phospho-N-acetylmuramoyl-pentapeptide-transferase (meso-2,6-diaminopimelate) (EC 2.7.8.13), encoded by HMPREF9338_RS08490 or WP_002520392.1.
- UDP-N-acetyl-alpha-D-glucosamine(2-) + Undecaprenyl-diphospho-N-acetylmuramoyl-L-alanyl-D-glutamyl-meso-2,6-diaminopimeloyl-D-alanyl-D-alanine -> H+ + Undecaprenyl-diphospho-N-acetylmuramoyl-(N-acetylglucosamine)-L-ala-D-glu-meso-2,6-diaminopimeloyl-D-ala-D-ala + UDP in the cytosol. UDP-N-acetylglucosamine-N-acetylmuramyl-(pentapeptide)pyrophosphoryl-undecaprenol N-acetylglucosamine transferase (EC 2.4.1.227), encoded by (WP_002520393.1 or HMPREF9338_RS08505) or WP_002520505.1.
- ATP + Ammonium + Undecaprenyl-diphospho-N-acetylmuramoyl-(N-acetylglucosamine)-L-ala-D-glu-meso-2,6-diaminopimeloyl-D-ala-D-ala -> ADP + H+ + phosphate + Undecaprenyl-diphospho-N-acetylmuramoyl-(N-acetylglucosamine)-L-alanyl-D-glutaminyl-meso-2,6-diaminopimeloyl-D-alanyl-D-alanine in the cytosol. glutamine synthetase (uaagmda) (EC 6.3.1.2), encoded by HMPREF9338_RS08065 or HMPREF9338_RS08030.
- Peptidoglycan polymer (n-1 subunits) + H+ + Undecaprenyl-diphospho-N-acetylmuramoyl-(N-acetylglucosamine)-L-ala-D-glu-meso-2,6-diaminopimeloyl-D-ala-D-ala -> Peptidoglycan polymer (n subunits) + CO2 + Undecaprenyl diphosphate in the cytosol. Peptidoglycan subunit synthesis, encoded by HMPREF9338_RS00765 or HMPREF9338_RS02470.
- H2O + Undecaprenyl diphosphate -> H+ + phosphate + Undecaprenyl phosphate in the cytosol. undecaprenyl-diphosphatase (EC 3.6.1.27), encoded by HMPREF9338_RS01185 or WP_002516473.1.
- Peptidoglycan polymer (n-1 subunits) + Prenol-45n teichoic acid-glucose substituted <-> glycerol teichoic acid (n=45), linked, glucose substituted + Undecaprenyl phosphate in the cytosol. Teichoic acid glucose substituted export, no gene assigned.
- Peptidoglycan polymer (n-1 subunits) + Prenol-45n teichoic acid <-> glycerol teichoic acid (n=45), linked, unsubstituted + Undecaprenyl phosphate in the cytosol. Teichoic acid unsubstituted export, no gene assigned.
- Prenol-45n teichoic acid + 45 UDPglucose <-> 45 H+ + Prenol-45n teichoic acid-glucose substituted + 45 UDP in the cytosol. Polyglycerol-phosphate alpha-glucosyltransferase, no gene assigned.
- Ethanolamine -> Acetaldehyde + Ammonium in the cytosol. Ethanolamine ammonia-lyase (EC 4.3.1.7), encoded by WP_002519663.1 or HMPREF9338_RS00040.
- Acetyl-CoA + D-Glucosamine 1-phosphate -> N-Acetyl-D-glucosamine 1-phosphate + CoA + H+ in the cytosol. glucosamine-1-phosphate N-acetyltransferase (EC 2.3.1.157), encoded by 765058.3.1900_5_4.peg or 765058.3.952_5_4.peg.
- ATP + Ammonium + Undecaprenyl-diphospho-N-acetylmuramoyl-(N-acetylglucosamine)-L-alanyl-D-glutamyl-L-lysyl-D-alanyl-D-alanine -> ADP + H+ + phosphate + Undecaprenyl-diphospho-N-acetylmuramoyl-(N-acetylglucosamine)-L-alanyl-D-glutaminyl-L-lysyl-D-alanyl-D-alanine in the cytosol. glutamine synthetase (uaaAgld) (EC 6.3.1.2), encoded by HMPREF9338_RS08065 or HMPREF9338_RS08030.
- 1,2-Diisoheptadecanoyl-sn-glycerol + UDPglucose <-> H+ + Monoglucosyl-1,2 diisoheptadecanoylglycerol + UDP in the cytosol. isoheptadecanoyl-UDP-glucosyltransferase (monoglucosyl), no gene assigned.
- Monoglucosyl-1,2 diisoheptadecanoylglycerol + UDPglucose <-> Diglucosyl-1,2 diisoheptadecanoylglycerol + H+ + UDP in the cytosol. isoheptadecanoyl-UDP-glucosyltransferase (diglucosyl), no gene assigned.
- 24 CDPglycerol + Diglucosyl-1,2 diisoheptadecanoylglycerol <-> 24 CMP + 24 H+ + Isoheptadecanoyllipoteichoic acid (n=24), linked, unsubstituted in the cytosol. isoheptadecanoyl-lipoteichoic acid synthesis (n=24), linked, unsubstituted (EC 2.7.8.12), no gene assigned.
- Isoheptadecanoyllipoteichoic acid (n=24), linked, unsubstituted + 24 UDPglucose <-> 24 H+ + Isoheptadecanoyllipoteichoic acid (n=24), linked, glucose substituted + 24 UDP in the cytosol. Isoheptadecanoyl-lipoteichoic acid synthesis n=24 linked glucose substituted, no gene assigned.
- 24 D-alanine + 24 ATP + Isoheptadecanoyllipoteichoic acid (n=24), linked, unsubstituted -> 24 AMP + 24 H2O + Isoheptadecanoyllipoteichoic acid (n=24), linked, D-alanine substituted + 24 Diphosphate in the cytosol. Isoheptadecanoyl-lipoteichoic acid synthesis n=24 unlinked D-alanine substituted, no gene assigned.
- Isoheptadecanoyllipoteichoic acid (n=24), linked, unsubstituted + 24 UDP-N-acetyl-alpha-D-glucosamine(2-) <-> 24 H+ + Isoheptadecanoyllipoteichoic acid (n=24), linked, N-acetyl-D-glucosamine + 24 UDP in the cytosol. isoheptadecanoyl-lipoteichoic acid synthesis (n=24), linked, N-acetylglucosamine substituted (EC 2.7.8.-), encoded by HMPREF9338_RS10895.
- D-Glucosamine 1-phosphate <-> D-Glucosamine 6-phosphate in the cytosol. phosphoglucosamine mutase (EC 5.4.2.10), encoded by 765058.3.2376_3.peg.
- 1,2-Diacyl-sn-glycerol (dioctadecanoyl, n-C18:0) + UDPglucose -> H+ + Monoglucosyl-1,2 distearoylglycerol + UDP in the cytosol. Stearoyl-UDP-glucosyltransferase monoglucosyl, no gene assigned.
- Monoglucosyl-1,2 distearoylglycerol + UDPglucose -> Diglucosyl-1,2 distearoylglycerol + H+ + UDP in the cytosol. Stearoyl-UDP-glucosyltransferase diglucosyl, no gene assigned.
- 24 CDPglycerol + Diglucosyl-1,2 distearoylglycerol <-> 24 CMP + 24 H+ + Stearoyllipoteichoic acid (n=24), linked, unsubstituted in the cytosol. stearoyl-lipoteichoic acid synthesis (n=24), linked, unsubstituted (EC 2.7.8.12), no gene assigned.
- Stearoyllipoteichoic acid (n=24), linked, unsubstituted + 24 UDPglucose <-> 24 H+ + Stearoyllipoteichoic acid (n=24), linked, glucose substituted + 24 UDP in the cytosol. Stearoyl-lipoteichoic acsd synthesis n=24 linked glucose substituted, no gene assigned.
- 24 D-alanine + 24 ATP + Stearoyllipoteichoic acid (n=24), linked, unsubstituted -> 24 AMP + 24 H2O + 24 Diphosphate + Stearoyllipoteichoic acid (n=24), linked, D-alanine substituted in the cytosol. Stearoyl-lipoteichoic acid synthesis n=24 unlinked D-alanine substituted, no gene assigned.
- Stearoyllipoteichoic acid (n=24), linked, unsubstituted + 24 UDP-N-acetyl-alpha-D-glucosamine(2-) <-> 24 H+ + Stearoyllipoteichoic acid (n=24), linked, N-acetyl-D-glucosamine + 24 UDP in the cytosol. stearoyl-lipoteichoic acid synthesis (n=24), linked, N-acetylglucosamine substituted (EC 2.7.8.-), encoded by HMPREF9338_RS10895.
- 24 CDPglycerol + Diglucosyl-1,2 dianteisoheptadecanoylglycerol <-> Anteisoheptadecanoyllipoteichoic acid (n=24), linked, unsubstituted + 24 CMP + 24 H+ in the cytosol. anteisoheptadecanoyl-lipoteichoic acid synthesis (n=24), linked, unsubstituted (EC 2.7.8.12), no gene assigned.
- Anteisoheptadecanoyllipoteichoic acid (n=24), linked, unsubstituted + 24 UDPglucose <-> Anteisoheptadecanoyllipoteichoic acid (n=24), linked, glucose substituted + 24 H+ + 24 UDP in the cytosol. Anteisoheptadecanoyl-lipoteichoic acid synthesis n=24 linked glucose substituted, no gene assigned.
- Anteisoheptadecanoyllipoteichoic acid (n=24), linked, unsubstituted + 24 D-alanine + 24 ATP -> Anteisoheptadecanoyllipoteichoic acid (n=24), linked, D-alanine substituted + 24 AMP + 24 H2O + 24 Diphosphate in the cytosol. Anteisoheptadecanoyl-lipoteichoic acid synthesis n=24 unlinked D-alanine substituted, no gene assigned.
- Anteisoheptadecanoyllipoteichoic acid (n=24), linked, unsubstituted + 24 UDP-N-acetyl-alpha-D-glucosamine(2-) <-> Anteisoheptadecanoyllipoteichoic acid (n=24), linked, N-acetyl-D-glucosamine + 24 H+ + 24 UDP in the cytosol. anteisoheptadecanoyl-lipoteichoic acid synthesis (n=24), linked, N-acetylglucosamine substituted (EC 2.7.8.-), encoded by HMPREF9338_RS10895.
- Myristoyllipoteichoic acid (n=24), linked, unsubstituted + 24 UDP-N-acetyl-alpha-D-glucosamine(2-) <-> 24 H+ + Myristoyllipoteichoic acid (n=24), linked, N-acetyl-D-glucosamine + 24 UDP in the cytosol. myristoyl-lipoteichoic acid synthesis (n=24), linked, N-acetylglucosamine substituted (EC 2.7.8.-), encoded by HMPREF9338_RS10895.
- Palmitoyllipoteichoic acid (n=24), linked, unsubstituted + 24 UDP-N-acetyl-alpha-D-glucosamine(2-) <-> 24 H+ + Palmitoyllipoteichoic acid (n=24), linked, N-acetyl-D-glucosamine + 24 UDP in the cytosol. palmitoyl-lipoteichoic acid synthesis (n=24), linked, N-acetylglucosamine substituted (EC 2.7.8.-), encoded by HMPREF9338_RS10895.
- Anteisopentadecanoyllipoteichoic acid (n=24), linked, unsubstituted + 24 UDP-N-acetyl-alpha-D-glucosamine(2-) <-> Anteisopentadecanoyllipoteichoic acid (n=24), linked, N-acetyl-D-glucosamine + 24 H+ + 24 UDP in the cytosol. anteisopentadecanoyl-lipoteichoic acid synthesis (n=24), linked, N-acetylglucosamine substituted (EC 2.7.8.-), encoded by HMPREF9338_RS10895.
- Isotetradecanoyllipoteichoic acid (n=24), linked, unsubstituted + 24 UDP-N-acetyl-alpha-D-glucosamine(2-) <-> 24 H+ + Isotetradecanoyllipoteichoic acid (n=24), linked, N-acetyl-D-glucosamine + 24 UDP in the cytosol. isotetradecanoyl-lipoteichoic acid synthesis (n=24), linked, N-acetylglucosamine substituted (EC 2.7.8.-), encoded by HMPREF9338_RS10895.
- Isopentadecanoyllipoteichoic acid (n=24), linked, unsubstituted + 24 UDP-N-acetyl-alpha-D-glucosamine(2-) <-> 24 H+ + Isopentadecanoyllipoteichoic acid (n=24), linked, N-acetyl-D-glucosamine + 24 UDP in the cytosol. isopentadecanoyl-lipoteichoic acid synthesis (n=24), linked, N-acetylglucosamine substituted (EC 2.7.8.-), encoded by HMPREF9338_RS10895.
- Isohexadecanoyllipoteichoic acid (n=24), linked, unsubstituted + 24 UDP-N-acetyl-alpha-D-glucosamine(2-) <-> 24 H+ + Isohexadecanoyllipoteichoic acid (n=24), linked, N-acetyl-D-glucosamine + 24 UDP in the cytosol. isohexadecanoyl-lipoteichoic acid synthesis (n=24), linked, N-acetylglucosamine substituted (EC 2.7.8.-), encoded by HMPREF9338_RS10895.
- H+ + NADPH + UDP-N-acetyl-3-O-(1-carboxyvinyl)-D-glucosamine -> NADP+ + UDP-N-acetylmuramate in the cytosol. UDP-N-acetylenolpyruvoylglucosamine reductase (EC 1.1.1.158), encoded by HMPREF9338_RS11200 or WP_002520584.1.
- L-alanine + ATP + UDP-N-acetylmuramate -> ADP + H+ + phosphate + UDP-N-acetylmuramoyl-L-alanine in the cytosol. UDP-N-acetylmuramoyl-L-alanine synthetase (EC 6.3.2.8), encoded by HMPREF9338_RS08510 or WP_002515672.1.
- ATP + D-Glutamate + UDP-N-acetylmuramoyl-L-alanine -> ADP + H+ + phosphate + UDP-N-acetylmuramoyl-L-alanyl-D-glutamate in the cytosol. UDP-N-acetylmuramoyl-L-alanyl-D-glutamate synthetase (EC 6.3.2.9), encoded by HMPREF9338_RS08495.
- ATP + L-lysine + UDP-N-acetylmuramoyl-L-alanyl-D-glutamate <-> ADP + H+ + phosphate + UDP-N-acetylmuramoyl-L-alanyl-alpha-D-glutamyl-L-lysine in the cytosol. UDP-N-acetylmuramoyl-L-alanyl-D-glutamate:L-lysine ligase, encoded by HMPREF9338_RS04415 or WP_002517401.1.
- meso-2,6-Diaminoheptanedioate + ATP + UDP-N-acetylmuramoyl-L-alanyl-D-glutamate -> ADP + H+ + phosphate + UDP-N-acetylmuramoyl-L-alanyl-D-gamma-glutamyl-meso-2,6-diaminopimelate in the cytosol. UDP-N-acetylmuramoyl-L-alanyl-D-glutamyl-meso-2,6-diaminopimelate synthetase (EC 6.3.2.13), encoded by HMPREF9338_RS08480.
- D-Alanyl-D-alanine + ATP + UDP-N-acetylmuramoyl-L-alanyl-D-gamma-glutamyl-meso-2,6-diaminopimelate -> ADP + H+ + phosphate + UDP-N-acetylmuramoyl-L-alanyl-D-glutamyl-meso-2,6-diaminopimeloyl-D-alanyl-D-alanine in the cytosol. UDP-N-acetylmuramoyl-L-alanyl-D-glutamyl-meso-2,6-diaminopimeloyl-D-alanyl-D-alanine synthetase (EC 6.3.2.15), no gene assigned.
- Farnesyl diphosphate + 8 Isopentenyl diphosphate -> 8 Diphosphate + Undecaprenyl diphosphate in the cytosol. Undecaprenyl diphosphate synthase (EC 2.5.1.31), no gene assigned.
- 2-Octaprenyl-6-methoxy-1,4-benzoquinone + S-Adenosyl-L-methionine -> 2-Octaprenyl-3-methyl-6-methoxy-1,4-benzoquinone + S-Adenosyl-L-homocysteine + H+ in the cytosol. URFGTT (EC 2.1.1.-), encoded by 765058.3.1050_13.peg.

Genes: HMPREF9338_RS10895, HMPREF9338_RS04415, WP_002517401.1, WP_002520392.1, HMPREF9338_RS08490, WP_002519663.1, HMPREF9338_RS00040, 765058.3.1900_5_4.peg, 765058.3.952_5_4.peg, HMPREF9338_RS08065, HMPREF9338_RS08030, HMPREF9338_RS00765, HMPREF9338_RS02470, 765058.3.2376_3.peg, HMPREF9338_RS08480, WP_002520393.1, HMPREF9338_RS08505, WP_002520505.1, HMPREF9338_RS08495, HMPREF9338_RS08510, WP_002515672.1, HMPREF9338_RS11200, WP_002520584.1, HMPREF9338_RS01185, WP_002516473.1, 765058.3.1050_13.peg